Pantothenate and CoA biosynthesis - Escherichia coli O25b:K100:H4-ST131 EC958 (UPEC)
KEGG pathway ecos00770
Organism: Escherichia coli O25b:K100:H4-ST131 EC958 (UPEC) (Prokaryotes > Bacteria > Enterobacteria > Escherichia)
Projected from a reference pathway through KEGG orthologs, so not all of it need apply to this organism.
Class: Metabolism > Metabolism of cofactors and vitamins

[Pantothenate biosynthesis, valine/L-aspartate => pantothenate (module M00119, complete in this genome)]
1) L-Valine <=> 3-Methyl-2-oxobutanoic acid. L-Valine + 2-Oxoglutarate <=> 3-Methyl-2-oxobutanoic acid + L-Glutamate (R01214, EC 2.6.1.42). Catalysed by branched-chain amino acid aminotransferase: ilvE (EC958_4234).
2) 3-Methyl-2-oxobutanoic acid => 2-Dehydropantoate. 5,10-Methylenetetrahydrofolate + 3-Methyl-2-oxobutanoic acid + H2O <=> Tetrahydrofolate + 2-Dehydropantoate (R01226, EC 2.1.2.11). Catalysed by 3-methyl-2-oxobutanoate hydroxymethyltransferase: panB (EC958_0277).
3) 2-Dehydropantoate <=> (R)-Pantoate. (R)-Pantoate + NADP+ <=> 2-Dehydropantoate + NADPH + H+ (R02472, EC 1.1.1.169). Catalysed by 2-dehydropantoate 2-reductase: apbA (EC958_0563).
4) New starting compound: L-Aspartate => beta-Alanine. L-Aspartate <=> beta-Alanine + CO2 (R00489, EC 4.1.1.11). Catalysed by aspartate 1-decarboxylase: panD (EC958_0273).
5) (R)-Pantoate + beta-Alanine => Pantothenate. ATP + (R)-Pantoate + beta-Alanine <=> AMP + Diphosphate + Pantothenate (R02473, EC 6.3.2.1). Catalysed by pantoate--beta-alanine ligase: panC (EC958_0276).

[Coenzyme A biosynthesis, pantothenate => CoA (module M00120, complete in this genome)]
1) Pantothenate => D-4'-Phosphopantothenate. ATP + Pantothenate <=> ADP + D-4'-Phosphopantothenate (R03018, EC 2.7.1.33). Catalysed by type I pantothenate kinase: coaA (EC958_5090).
2) D-4'-Phosphopantothenate => (R)-4'-Phosphopantothenoyl-L-cysteine. CTP + D-4'-Phosphopantothenate + L-Cysteine <=> CMP + Diphosphate + (R)-4'-Phosphopantothenoyl-L-cysteine (R04231, EC 6.3.2.5). Catalysed by phosphopantothenoylcysteine decarboxylase / phosphopantothenate---cysteine ligase: EC958_4047.
3) (R)-4'-Phosphopantothenoyl-L-cysteine => Pantetheine 4'-phosphate. (R)-4'-Phosphopantothenoyl-L-cysteine <=> Pantetheine 4'-phosphate + CO2 (R03269, EC 4.1.1.36). Catalysed by phosphopantothenoylcysteine decarboxylase / phosphopantothenate---cysteine ligase: EC958_4047.
4) Pantetheine 4'-phosphate <=> Dephospho-CoA. ATP + Pantetheine 4'-phosphate <=> Diphosphate + Dephospho-CoA (R03035, EC 2.7.7.3). Catalysed by pantetheine-phosphate adenylyltransferase: kdtB (EC958_4042).
5) Dephospho-CoA => CoA. ATP + Dephospho-CoA <=> ADP + CoA (R00130, EC 2.7.1.24). Catalysed by dephospho-CoA kinase: coaE (EC958_0243).

[Further reactions]
* Pantetheine 4'-phosphate <=> Dephospho-CoA. Dephospho-CoA + H2O <=> Pantetheine 4'-phosphate + AMP (R03036, EC 3.6.1.9). Catalysed by nucleoside triphosphate diphosphatase: mazG (EC958_3050).
* CoA + Apo-[acyl-carrier protein] => Acyl-carrier protein + Adenosine 3',5'-bisphosphate. CoA + Apo-[acyl-carrier protein] <=> Adenosine 3',5'-bisphosphate + Acyl-carrier protein (R01625, EC 2.7.8.7, 2.7.8.-). Catalysed by holo-[acyl-carrier protein] synthase: acpS (EC958_2869); enterobactin synthetase component D / holo-[acyl-carrier protein] synthase: entD (EC958_0701); 4'-phosphopantetheinyl transferase: acpT (EC958_3869).
* Acyl-carrier protein => Pantetheine 4'-phosphate + Apo-[acyl-carrier protein]. Acyl-carrier protein + H2O <=> Pantetheine 4'-phosphate + Apo-[acyl-carrier protein] (R01623, EC 3.1.4.14). Catalysed by acyl carrier protein phosphodiesterase: yajB (EC958_0542).
* Pyruvate => (S)-2-Acetolactate. (S)-2-Acetolactate + CO2 <=> 2 Pyruvate (R00226, EC 2.2.1.6). Catalysed by acetolactate synthase I/II/III large subunit: ilvI (EC958_0217), ilvB (EC958_4148), ilvG (EC958_4232); acetolactate synthase I/III small subunit: ilvH (EC958_0218), ilvN (EC958_4147); acetolactate synthase II small subunit: ilvM (EC958_4233).
* (S)-2-Acetolactate => (R)-2,3-Dihydroxy-3-methylbutanoate. (R)-2,3-Dihydroxy-3-methylbutanoate + NADP+ <=> (S)-2-Acetolactate + NADPH + H+ (R04439, EC 1.1.1.86). Catalysed by ketol-acid reductoisomerase: ilvC (EC958_4238).
* (R)-2,3-Dihydroxy-3-methylbutanoate => 3-Methyl-2-oxobutanoic acid. (R)-2,3-Dihydroxy-3-methylbutanoate <=> 3-Methyl-2-oxobutanoic acid + H2O (R04441, EC 4.2.1.9). Catalysed by dihydroxy-acid dehydratase: ilvD (EC958_4235).
* 5,6-Dihydrouracil <=> Uracil. 5,6-Dihydrouracil + NAD+ <=> Uracil + NADH + H+ (R00977, EC 1.3.1.1). Catalysed by dihydropyrimidine dehydrogenase (NAD+) subunit PreT: yeiT (EC958_2483); dihydropyrimidine dehydrogenase (NAD+) subunit PreA: yeiA (EC958_2484).
* 5,6-Dihydrouracil => 3-Ureidopropionate. 5,6-Dihydrouracil + H2O <=> 3-Ureidopropionate (R02269, EC 3.5.2.2). Catalysed by dihydropyrimidinase: ygeZ (EC958_3154).
* Pantetheine => Pantetheine 4'-phosphate. ATP + Pantetheine <=> ADP + Pantetheine 4'-phosphate (R02971, EC 2.7.1.33). Catalysed by type I pantothenate kinase: coaA.
* N-((R)-Pantothenoyl)-L-cysteine => (R)-4'-Phosphopantothenoyl-L-cysteine. ATP + N-((R)-Pantothenoyl)-L-cysteine <=> ADP + (R)-4'-Phosphopantothenoyl-L-cysteine (R04391, EC 2.7.1.33). Catalysed by type I pantothenate kinase: coaA.

[Modules complete in this genome]
* Valine/isoleucine biosynthesis, pyruvate => valine / 2-oxobutanoate => isoleucine (M00019)
* Pantothenate biosynthesis, valine/L-aspartate => pantothenate (M00119)
* Coenzyme A biosynthesis, pantothenate => CoA (M00120)
